Riboflavin metabolism - Erythrobacter sp. BLCC-B19
KEGG pathway erq00740
Organism: Erythrobacter sp. BLCC-B19 (Prokaryotes > Bacteria > Alphaproteobacteria > Erythrobacter)
Derived from the reference map by orthology, which does not show that the pathway is active here.
Only part of this genome's gene assignments is listed here.
Class: Metabolism > Metabolism of cofactors and vitamins

## Reactions
GTP => 2,5-Diamino-6-(5-phospho-D-ribosylamino)pyrimidin-4(3H)-one. GTP + 4 H2O <=> Formate + 2,5-Diamino-6-(5-phospho-D-ribosylamino)pyrimidin-4(3H)-one + 2 Orthophosphate (R00425, EC 3.5.4.25). Catalysed by GTP cyclohydrolase II: ribA (PS060_06740); 3,4-dihydroxy 2-butanone 4-phosphate synthase / GTP cyclohydrolase II: ribB (PS060_13625).
2,5-Diamino-6-(5-phospho-D-ribosylamino)pyrimidin-4(3H)-one => 5-Amino-6-(5'-phosphoribosylamino)uracil. 2,5-Diamino-6-(5-phospho-D-ribosylamino)pyrimidin-4(3H)-one + H2O <=> 5-Amino-6-(5'-phosphoribosylamino)uracil + Ammonia (R03459, EC 3.5.4.26). Catalysed by diaminohydroxyphosphoribosylaminopyrimidine deaminase / 5-amino-6-(5-phosphoribosylamino)uracil reductase: ribD (PS060_02615).
5-Amino-6-(5'-phosphoribosylamino)uracil => 5-Amino-6-(5'-phospho-D-ribitylamino)uracil. 5-Amino-6-(5'-phospho-D-ribitylamino)uracil + NADP+ <=> 5-Amino-6-(5'-phosphoribosylamino)uracil + NADPH + H+ (R03458, EC 1.1.1.193). Catalysed by diaminohydroxyphosphoribosylaminopyrimidine deaminase / 5-amino-6-(5-phosphoribosylamino)uracil reductase: ribD.
D-Ribulose 5-phosphate => L-3,4-Dihydroxybutan-2-one 4-phosphate. D-Ribulose 5-phosphate <=> L-3,4-Dihydroxybutan-2-one 4-phosphate + Formate (R07281, EC 4.1.99.12). Catalysed by 3,4-dihydroxy 2-butanone 4-phosphate synthase / GTP cyclohydrolase II: ribB.
5-Amino-6-(1-D-ribitylamino)uracil + L-3,4-Dihydroxybutan-2-one 4-phosphate => 6,7-Dimethyl-8-(D-ribityl)lumazine. 5-Amino-6-(1-D-ribitylamino)uracil + L-3,4-Dihydroxybutan-2-one 4-phosphate <=> 6,7-Dimethyl-8-(D-ribityl)lumazine + 2 H2O + Orthophosphate (R04457, EC 2.5.1.78). Catalysed by 6,7-dimethyl-8-ribityllumazine synthase: ribH (PS060_13620).
